One subsystem of Path2Models BMID000000140251, a genome-scale metabolic model of Desulfovibrio vulgaris subsp. vulgaris (strain DP4): 1 reaction and 3 genes.
The model assigns no subsystems; reactions are grouped by the KEGG pathway of their KEGG reaction, so a group may be only a fragment of its pathway. Arrows are two-way because the pipeline did not curate directions.

1. Palmitoyl-CoA hydrolase, EC 3.1.2.2, 3.1.2.22
   H2O + palmitoyl-CoA <=> H(+) + palmitate + CoA  (intracellular)
   Genes: Dvul_1242 or Dvul_0263 or Dvul_1626

Subsystem: Fatty acid elongation